MetaCyc:TCA cycle II (plants and fungi) in an organism or community that the file does not name
Subsystem of Model Exported from COBRA Toolbox (emilpaulitz/PCM), a genome-scale metabolic model of an organism or community that the file does not name. It holds 4 reactions and 13 genes.

1. (S)-malate:NAD+ oxidoreductase, EC 1.1.1.37
   NAD+ + Malate <=> NADH + Oxaloacetate + H+, proton  (chloroplast)
   Genes: LOC101248141 or LOC101258932

2. acetyl-CoA:oxaloacetate C-acetyltransferase (thioester-hydrolysing), EC 2.3.3.1, 2.3.3.3, 2.3.3.5, 2.3.3.16
   H2O, water + [FA0705] CoA 2:0 [Acetyl coenzyme A] + Oxaloacetate => CoA + H+, proton + Citrate  (chloroplast)
   Genes: lcl_NC_015438.3_prot_XP_004229342.1_1906

3. citrate hydro-lyase (cis-aconitate-forming), EC 4.2.1.3
   Citrate <=> H2O, water + cis-Aconitate  (chloroplast)
   Genes: LOC101248455 or LOC101254008 or lcl_NC_015444.3_prot_XP_004243472.1_1553 or lcl_NC_015449.3_prot_XP_004251517.2_96

4. 2-oxoglutarate:NAD+ 2-oxidoreductase (CoA-succinylating);, EC 1.2.1.105
   NAD+ + CoA + alpha-Ketoglutarate, 2-Oxoglutarate => NADH + CO2, carbon dioxide + H+, proton + Succinyl-CoA  (chloroplast)
   Genes: lcl_NC_015438.3_prot_XP_004230295.1_3312 or lcl_NC_015442.3_prot_XP_004239903.1_2006 or lcl_NC_015442.3_prot_XP_010321427.1_2007 or lcl_NC_015442.3_prot_XP_019069389.1_2008 or lcl_NC_015442.3_prot_XP_025887038.1_2009 or lcl_NC_015442.3_prot_XP_025887039.1_2010
   Note: Evidence and GPR from Uniprot or BRENDA